Vitamin B6 metabolism - Campylobacter jejuni subsp. jejuni 81116
KEGG pathway cju00750
Organism: Campylobacter jejuni subsp. jejuni 81116 (Prokaryotes > Bacteria > Campylobacterota > Campylobacter)
The steps and any description are KEGG's general ones. This genome's genes are matched to them by orthology.
Class: Metabolism > Metabolism of cofactors and vitamins

## Pyridoxal phosphate biosynthesis, erythrose-4P => pyridoxal-P (module M00124, partly present)
(1) D-Erythrose 4-phosphate <=> 4-Phospho-D-erythronate. Reaction R01825. No gene is listed for this step.
(2) 4-Phospho-D-erythronate <=> 2-Oxo-3-hydroxy-4-phosphobutanoate. Reaction R04210. No gene is listed for this step.
(3) 2-Oxo-3-hydroxy-4-phosphobutanoate <=> O-Phospho-4-hydroxy-L-threonine. O-Phospho-4-hydroxy-L-threonine + 2-Oxoglutarate <=> 2-Oxo-3-hydroxy-4-phosphobutanoate + L-Glutamate (R05085, EC 2.6.1.52). Catalysed by phosphoserine aminotransferase: serC (C8J_0303).
(4) O-Phospho-4-hydroxy-L-threonine => 2-Amino-3-oxo-4-phosphonooxybutyrate. O-Phospho-4-hydroxy-L-threonine + NAD+ <=> 2-Amino-3-oxo-4-phosphonooxybutyrate + NADH + H+ (R05681, EC 1.1.1.262). Catalysed by 4-hydroxythreonine-4-phosphate dehydrogenase: pdxA (C8J_1182).
(5) 2-Amino-3-oxo-4-phosphonooxybutyrate => 3-Amino-2-oxopropyl phosphate. 2-Amino-3-oxo-4-phosphonooxybutyrate <=> 3-Amino-2-oxopropyl phosphate + CO2 (R07406, EC 1.1.1.262). Catalysed by 4-hydroxythreonine-4-phosphate dehydrogenase: pdxA.
(6) 3-Amino-2-oxopropyl phosphate => Pyridoxine phosphate. 3-Amino-2-oxopropyl phosphate + 1-Deoxy-D-xylulose 5-phosphate <=> Pyridoxine phosphate + Orthophosphate + 2 H2O (R05838, EC 2.6.99.2). Catalysed by pyridoxine 5-phosphate synthase: pdxJ (C8J_1181).
(7) Pyridoxine phosphate => Pyridoxal phosphate. Reaction R00278. No gene is listed for this step.

## Further reactions
O-Phospho-4-hydroxy-L-threonine => 4-Hydroxy-L-threonine. O-Phospho-4-hydroxy-L-threonine + H2O <=> 4-Hydroxy-L-threonine + Orthophosphate (R05086, EC 4.2.3.1). Catalysed by threonine synthase: thrC (C8J_0763).
